Citric acid cycle in Homo sapiens
Subsystem of Context-specific HBEC model from Recon3D via FASTCORE (MSBIDynamics/HMPV-Host-VBOF), a genome-scale metabolic model of Homo sapiens. It holds 18 reactions and 27 genes.

- ATP + CoA + Citrate → ADP + Orthophosphate + Acetyl Coenzyme A + Oxaloacetate in the cytoplasm. ATP-Citrate Lyase (EC 2.3.3.8), encoded by ACLY or ACLY. PMID 2295639. ATP dependent citrate lyase. Reaction is reversible in KEGG (new EC 2.3.3.8) NCD
- NAD+ + (S)-Malate ⇌ H+ + NADH + Oxaloacetate in the cytoplasm. Malate Dehydrogenase (EC 1.1.1.37), encoded by MDH1B or MDH1. PMID 15565635, 9933076.
- NADP+ + Isocitric Acid → 2-Oxoglutarate + CO2 + NADPH in the peroxisome. Isocitrate Dehydrogenase (NADP+) (EC 1.1.1.42), encoded by IDH1. PMID 10521434. Strathern indicates this reaction as irreversible. It may be reversible. Location is the peroxisomal matrix (MIPS). IF
- FAD + Succinate ⇌ FADH2 + Fumarate in the mitochondrion. Succinate Dehydrogenase (EC 1.3.99.1), encoded by SDHA and SDHD and SDHC and SDHB. PMID 6945861. NCD. Biochemical, Genetic
- H2O + Fumarate ⇌ (S)-Malate in the mitochondrion. Fumarase, Mitochondrial (EC 4.2.1.2), encoded by FH. PMID 16774737, 17111171, 17111172. IF. Biochemical
- NAD+ + (S)-Malate ⇌ H+ + NADH + Oxaloacetate in the mitochondrion. Malate Dehydrogenase, Mitochondrial (EC 1.1.1.37), encoded by MDH2 or MDH1. PMID 15565635, 9933076. IF. Biochemical
- H2O + Acetyl Coenzyme A + Oxaloacetate → H+ + CoA + Citrate in the mitochondrion. Citrate Synthase (EC 2.3.3.1, 2.3.3.16, 2.3.3.3), encoded by CS or CS. PMID 16006620, 9933076. IF old EC number (4.1.3.7) is obsolete -- transferred to 2.3.3.1 NCD. Biochemical
- Citrate ⇌ Isocitric Acid in the mitochondrion. Aconitate Hydratase (EC 4.2.1.3), encoded by ACO2 or ACO1. PMID 10419470, 17244191, 17244192. IF. Biochemical
- NAD+ + Isocitric Acid → 2-Oxoglutarate + NADH + CO2 in the mitochondrion. Isocitrate Dehydrogenase (NAD+) (EC 1.1.1.41), encoded by (IDH3G and IDH3B and IDH3A) or (IDH3B and IDH3G and IDH3A) or (IDH3B and IDH3G and IDH3A) or (IDH3B and IDH3G and IDH3A) or (IDH3G and IDH3A and IDH3B) or (IDH3G and IDH3A and IDH3B). PMID 10601238, 14555658. The reaction may be reversible. Strathern shows the reactions as irreversible. IF. Biochemical, Genetic
- 2-Oxoglutarate + NAD+ + CoA → NADH + CO2 + Succinyl Coenzyme A in the mitochondrion. 2-Oxoglutarate Dehydrogenase (EC 1.2.1.52, 1.2.4.2, 1.8.1.4), encoded by (OGDH and DLD and PDHX and DLST) or (OGDH and DLD and PDHX and DLST). PMID 1542694. EC taken from Ligand TV. Genetic
- CoA + GTP + Succinate ⇌ Orthophosphate + GDP + Succinyl Coenzyme A in the mitochondrion. Succinate- Coenzyme A Ligase (GDP-Forming) (EC 6.2.1.4), encoded by SUCLG1 and SUCLG2. PMID 9765291.
- CoA + ATP + Succinate ⇌ ADP + Orthophosphate + Succinyl Coenzyme A in the mitochondrion. Succinate- Coenzyme A Ligase (ADP-Forming) (EC 6.2.1.5), encoded by SUCLG1 and SUCLA2. PMID 9765291.
- NADP+ + Isocitric Acid ⇌ NADPH + 2-Oxoglutarate + CO2 in the mitochondrion. Isocitrate Dehydrogenase (NADP+) (EC 1.1.1.42), encoded by IDH2. PMID 12234803, 8187868. The reaction may be reversible. Strathern shows the reaction as irreversible. IF
- 2-Oxoglutarate + L-Alanine ⇌ L-Glutamate + Pyruvate in the mitochondrion. L-Alanine:2-Oxoglutarate Aminotransferase (EC 2.6.1.2), encoded by GPT2 or GPT. PMID 15663181, 2088925, 454616.
- Ubiquinone-10 + Succinate → Ubiquinol-10 + Fumarate in the mitochondrion. Succinate:Ubiquinone Oxidoreductase (EC 1.3.5.1), encoded by SDHA and SDHB and SDHC and SDHD. PMID 2843227.
- Citrate ⇌ Isocitric Acid in the cytoplasm. Aconitase (EC 4.2.1.3), encoded by IREB2 or ACO1. PMID 10419470, 17244191, 17244192. SMP. Biochemical
- NADP+ + Isocitric Acid → NADPH + 2-Oxoglutarate + CO2 in the cytoplasm. Isocitrate Dehydrogenase (NADP) (EC 1.1.1.42), encoded by IDH1. PMID 10521434. Two reactions (ICDH1 and ICDH2) for isocitrate dehydrogenase
- H2O + Fumarate ⇌ (S)-Malate in the cytoplasm. Fumarase (EC 4.2.1.2), encoded by FH.